iECS88_1305 (pascalaldo/bigg_models_data): Murein Recycling
Organism: an organism or community that the file does not name
37 reactions and 28 genes.

1. murein D,D-endopeptidase (murein3px4p) (periplasm)
   H2O + two disacharide linked murein units, tripeptide crosslinked tetrapeptide (A2pm->D-ala) (middle of chain) -> two linked disacharide tetrapeptide and tripeptide murein units (uncrosslinked, middle of chain)  (periplasm)
   Genes: ECS88_3564 or ECS88_2476 or ECS88_2278

2. murein lytic transglycosylase (murein4p3p) (periplasm)
   two linked disacharide tetrapeptide and tripeptide murein units (uncrosslinked, middle of chain) -> N-Acetyl-D-glucosamine(anhydrous)N-Acetylmuramyl-tripeptide + N-Acetyl-D-glucosamine(anhydrous)N-Acetylmuramyl-tetrapeptide  (periplasm)
   Genes: ECS88_1256 or ECS88_2730 or ECS88_3246 or ECS88_5075 or ECS88_3082 or ECS88_2964

3. N-Acetyl-D-glucosamine(anhydrous)N-Acetylmuramyl-tripeptide amidase (periplasm)
   H2O + N-Acetyl-D-glucosamine(anhydrous)N-Acetylmuramyl-tripeptide -> L-alanine-D-glutamate-meso-2,6-diaminoheptanedioate + N-Acetyl-D-glucosamine(anhydrous)N-Acetylmuramic acid  (periplasm)
   Genes: ECS88_2623 or ECS88_3112 or ECS88_4755

4. tripeptide (LalaDgluMdap) transport via ABC system (periplasm)
   ATP [cytosol] + H2O [cytosol] + L-alanine-D-glutamate-meso-2,6-diaminoheptanedioate [periplasm] -> Phosphate [cytosol] + L-alanine-D-glutamate-meso-2,6-diaminoheptanedioate [cytosol] + H+ [cytosol] + ADP [cytosol]
   Genes: ECS88_1472 and ECS88_1312 and ECS88_1313 and ECS88_1314 and ECS88_1315

5. L-alanyl-gamma-D-glutamyl-meso-diaminopimelate hydrolase
   H2O + L-alanine-D-glutamate-meso-2,6-diaminoheptanedioate -> meso-2,6-Diaminoheptanedioate + L-alanine-D-glutamate  (cytosol)
   Genes: ECS88_1468

6. L-alanyl-gamma-glutamate epimerase, EC 5.1.1.20
   L-alanine-D-glutamate <-> L-alanine-L-glutamate  (cytosol)
   Genes: ECS88_1467

7. L-alanyl-gamma-L-glutamate peptidase, EC 3.4.13.18
   H2O + L-alanine-L-glutamate -> L-Alanine + L-Glutamate  (cytosol)
   Genes: ECS88_0272

8. UDP-N-acetylmuramate:L-alanyl-gamma-D-glutamyl-meso-diaminopimelate ligase
   ATP + L-alanine-D-glutamate-meso-2,6-diaminoheptanedioate + UDP-N-acetylmuramate -> Phosphate + UDP-N-acetylmuramoyl-L-alanyl-D-gamma-glutamyl-meso-2,6-diaminopimelate + H+ + ADP  (cytosol)
   Genes: ECS88_4823

9. GlcNAc-anhMurNAc transport in via proton symport (periplasm)
   H+ [periplasm] + N-Acetyl-D-glucosamine(anhydrous)N-Acetylmuramic acid [periplasm] -> N-Acetyl-D-glucosamine(anhydrous)N-Acetylmuramic acid [cytosol] + H+ [cytosol]
   Genes: ECS88_0429

10. N-Acetyl-D-glucosamine(anhydrous)N-Acetylmuramyl beta -1,4-N-acetylglucosaminidase
   N-Acetyl-D-glucosamine(anhydrous)N-Acetylmuramic acid + H2O -> 1,6-anhydrous-N-Acetylmuramate + N-Acetyl-D-glucosamine  (cytosol)
   Genes: ECS88_1121

11. N-acetylglucosamine kinase, EC 2.7.1.59
   ATP + N-Acetyl-D-glucosamine -> ADP + N-Acetyl-D-glucosamine 6-phosphate + H+  (cytosol)
   Genes: ECS88_1133

12. 1,6-anhydrous-N-Acetylmuramate kinase
   ATP + H2O + 1,6-anhydrous-N-Acetylmuramate -> N-acetylmuramate 6-phosphate + ADP + H+  (cytosol)
   Genes: ECS88_1688

13. GlcNAc-anhMurNAc tripeptide transport in via proton symport (periplasm)
   H+ [periplasm] + N-Acetyl-D-glucosamine(anhydrous)N-Acetylmuramyl-tripeptide [periplasm] -> N-Acetyl-D-glucosamine(anhydrous)N-Acetylmuramyl-tripeptide [cytosol] + H+ [cytosol]
   Genes: ECS88_0429

14. N-Acetyl-D-glucosamine(anhydrous)N-Acetylmuramyl-tripeptide amidase
   H2O + N-Acetyl-D-glucosamine(anhydrous)N-Acetylmuramyl-tripeptide -> N-Acetyl-D-glucosamine(anhydrous)N-Acetylmuramic acid + L-alanine-D-glutamate-meso-2,6-diaminoheptanedioate  (cytosol)
   Genes: ECS88_0112

15. N-Acetyl-D-glucosamine(anhydrous)N-Acetylmuramyl-tripeptide beta -1,4-N-acetylglucosaminidase
   H2O + N-Acetyl-D-glucosamine(anhydrous)N-Acetylmuramyl-tripeptide -> N-Acetyl-D-glucosamine + 1,6-anhydrous-N-Acetylmuramyl-tripeptide  (cytosol)
   Genes: ECS88_1121

16. anhydrous-N-Acetylmuramyl-tripeptide amidase
   H2O + 1,6-anhydrous-N-Acetylmuramyl-tripeptide -> 1,6-anhydrous-N-Acetylmuramate + L-alanine-D-glutamate-meso-2,6-diaminoheptanedioate  (cytosol)
   Genes: ECS88_0112

17. N-Acetyl-D-glucosamine(anhydrous)N-Acetylmuramyl-tetrapeptide amidase (periplasm)
   H2O + N-Acetyl-D-glucosamine(anhydrous)N-Acetylmuramyl-tetrapeptide -> L-alanine-D-glutamate-meso-2,6-diaminoheptanedioate-D-alanine + N-Acetyl-D-glucosamine(anhydrous)N-Acetylmuramic acid  (periplasm)
   Genes: ECS88_2623 or ECS88_3112 or ECS88_4755

18. tetrapeptide L,D-carboxypeptidase (periplasm)
   H2O + L-alanine-D-glutamate-meso-2,6-diaminoheptanedioate-D-alanine -> D-Alanine + L-alanine-D-glutamate-meso-2,6-diaminoheptanedioate  (periplasm)

19. tetrapeptide (LalaDgluMdapDala) transport via ABC system (periplasm)
   L-alanine-D-glutamate-meso-2,6-diaminoheptanedioate-D-alanine [periplasm] + H2O [cytosol] + ATP [cytosol] -> Phosphate [cytosol] + L-alanine-D-glutamate-meso-2,6-diaminoheptanedioate-D-alanine [cytosol] + ADP [cytosol] + H+ [cytosol]
   Genes: ECS88_1311 and ECS88_1312 and ECS88_1313 and ECS88_1314 and ECS88_1315

20. tetrapeptide L,D-carboxypeptidase
   L-alanine-D-glutamate-meso-2,6-diaminoheptanedioate-D-alanine + H2O -> D-Alanine + L-alanine-D-glutamate-meso-2,6-diaminoheptanedioate  (cytosol)
   Genes: ECS88_1255

21. UDP-N-acetylmuramate:L-alanyl-gamma-D-glutamyl-meso-diaminopimelate-D-alanine ligase
   L-alanine-D-glutamate-meso-2,6-diaminoheptanedioate-D-alanine + UDP-N-acetylmuramate + ATP -> Phosphate + H+ + ADP + UDP-N-acetylmuramoyl-L-alanyl-D-gamma-glutamyl-meso-2,6-diaminopimelate-D-alanine  (cytosol)
   Genes: ECS88_4823

22. UDP-N-acetylmuramoyl-L-alanyl-D-gamma-glutamyl-meso-2,6-diaminopimelate-D-alanine L,D-carboxypeptidase
   UDP-N-acetylmuramoyl-L-alanyl-D-gamma-glutamyl-meso-2,6-diaminopimelate-D-alanine + H2O -> UDP-N-acetylmuramoyl-L-alanyl-D-gamma-glutamyl-meso-2,6-diaminopimelate + D-Alanine  (cytosol)
   Genes: ECS88_1255

23. N-Acetyl-D-glucosamine(anhydrous)N-Acetylmuramyl-tetrapeptide L,D-carboxypeptidase (periplasmic)
   H2O + N-Acetyl-D-glucosamine(anhydrous)N-Acetylmuramyl-tetrapeptide -> N-Acetyl-D-glucosamine(anhydrous)N-Acetylmuramyl-tripeptide + D-Alanine  (periplasm)

24. GlcNAc-anhMurNAc tetrapeptide transport in via proton symport (periplasm)
   H+ [periplasm] + N-Acetyl-D-glucosamine(anhydrous)N-Acetylmuramyl-tetrapeptide [periplasm] -> N-Acetyl-D-glucosamine(anhydrous)N-Acetylmuramyl-tetrapeptide [cytosol] + H+ [cytosol]
   Genes: ECS88_0429

25. N-Acetyl-D-glucosamine(anhydrous)N-Acetylmuramyl-tetrapeptide amidase
   H2O + N-Acetyl-D-glucosamine(anhydrous)N-Acetylmuramyl-tetrapeptide -> N-Acetyl-D-glucosamine(anhydrous)N-Acetylmuramic acid + L-alanine-D-glutamate-meso-2,6-diaminoheptanedioate-D-alanine  (cytosol)
   Genes: ECS88_0112

26. N-Acetyl-D-glucosamine(anhydrous)N-Acetylmuramyl-tetrapeptide L,D-carboxypeptidase
   H2O + N-Acetyl-D-glucosamine(anhydrous)N-Acetylmuramyl-tetrapeptide -> D-Alanine + N-Acetyl-D-glucosamine(anhydrous)N-Acetylmuramyl-tripeptide  (cytosol)
   Genes: ECS88_1255

27. N-Acetyl-D-glucosamine(anhydrous)N-Acetylmuramyl-tetrapeptide beta -1,4-N-acetylglucosaminidase
   H2O + N-Acetyl-D-glucosamine(anhydrous)N-Acetylmuramyl-tetrapeptide -> 1,6-anhydrous-N-Acetylmuramyl-tetrapeptide + N-Acetyl-D-glucosamine  (cytosol)
   Genes: ECS88_1121

28. anhydrous-N-Acetylmuramyl-tetrapeptide amidase
   1,6-anhydrous-N-Acetylmuramyl-tetrapeptide + H2O -> L-alanine-D-glutamate-meso-2,6-diaminoheptanedioate-D-alanine + 1,6-anhydrous-N-Acetylmuramate  (cytosol)
   Genes: ECS88_0112

29. anhydrous-N-Acetylmuramyl-tetrapeptide L,D-carboxypeptidase
   1,6-anhydrous-N-Acetylmuramyl-tetrapeptide + H2O -> D-Alanine + 1,6-anhydrous-N-Acetylmuramyl-tripeptide  (cytosol)
   Genes: ECS88_1255

30. murein D,D-endopeptidase (murein5px4p) (periplasm)
   H2O + two disacharide linked murein units, pentapeptide crosslinked tetrapeptide (A2pm->D-ala) (middle of chain) -> two linked disacharide pentapeptide and tetrapeptide murein units (uncrosslinked, middle of chain)  (periplasm)
   Genes: ECS88_3564 or ECS88_2476 or ECS88_2278

31. murein D,D-endopeptidase (murein4px4px4p) (periplasm)
   H2O + three disacharide linked murein units (tetrapeptide crosslinked tetrapeptide (A2pm->D-ala) & tetrapeptide corsslinked tetrapeptide (A2pm->D-ala)) (middle of chain) -> three disacharide linked murein units (tetrapeptide crosslinked tetrapeptide (A2pm->D-ala), one uncrosslinked tetrapaptide) (middle of chain)  (periplasm)
   Genes: ECS88_3564 or ECS88_2476 or ECS88_2278

32. murein lytic transglycosylase (murein4px4p4p) (periplasm)
   three disacharide linked murein units (tetrapeptide crosslinked tetrapeptide (A2pm->D-ala), one uncrosslinked tetrapaptide) (middle of chain) -> two disacharide linked murein units, tetrapeptide corsslinked tetrapeptide (A2pm->D-ala) (middle of chain) + N-Acetyl-D-glucosamine(anhydrous)N-Acetylmuramyl-tetrapeptide  (periplasm)
   Genes: ECS88_2964 or ECS88_1256 or ECS88_3246 or ECS88_2730 or ECS88_5075 or ECS88_3082

33. murein D,D-endopeptidase (murein4px4p) (periplasm)
   two disacharide linked murein units, tetrapeptide corsslinked tetrapeptide (A2pm->D-ala) (middle of chain) + H2O -> two linked disacharide tetrapeptide murein units (uncrosslinked, middle of chain)  (periplasm)
   Genes: ECS88_3564 or ECS88_2476 or ECS88_2278

34. murein lytic transglycosylase (murein4p4p) (periplasm)
   two linked disacharide tetrapeptide murein units (uncrosslinked, middle of chain) -> 2 N-Acetyl-D-glucosamine(anhydrous)N-Acetylmuramyl-tetrapeptide  (periplasm)
   Genes: ECS88_2730 or ECS88_3246 or ECS88_5075 or ECS88_3082 or ECS88_2964 or ECS88_1256

35. murein L,D-endopeptidase (murein3px3p) (periplasm)
   two disacharide linked murein units, tripeptide crosslinked tripeptide (A2pm->A2pm) (middle of chain) + H2O -> two linked disacharide tripeptide murein units (uncrosslinked, middle of chain)  (periplasm)

36. murein lytic transglycosylase (murein3p3p) (periplasm)
   two linked disacharide tripeptide murein units (uncrosslinked, middle of chain) -> 2 N-Acetyl-D-glucosamine(anhydrous)N-Acetylmuramyl-tripeptide  (periplasm)
   Genes: ECS88_1256 or ECS88_3246 or ECS88_2730 or ECS88_5075 or ECS88_3082 or ECS88_2964

37. murein L,D-endopeptidase (murein5px3p) (periplasm)
   two disacharide linked murein units, pentapeptide corsslinked tripeptide (A2pm->A2pm) (middle of chain) + H2O -> two linked disacharide pentapeptide and tripeptide murein units (uncrosslinked, middle of chain)  (periplasm)